GCF_012271835.1 (pascalaldo/bigg_models_data): Alternate Carbon Metabolism
Organism: an organism or community that the file does not name
82 reactions and 115 genes.
The model file names no subsystems; reactions are grouped by the subsystem or pathway that their identifiers have in BiGG, VMH, KEGG or MetaCyc, so a group may be only a fragment of its pathway.

1. 1,3-propanediol dehydrogenase (13PPDH2)
   3-Hydroxypropanal + H+ + NADPH <-> 1,3-Propanediol + NADP+  (cytosol)
   Genes: CLOINNGCF_012271835_03150

2. Arbutin 6-phosphate glucohydrolase (AB6PGH), EC 3.2.1.86
   Arbutin 6-phosphate + H2O -> D-Glucose 6-phosphate + Hydroquinone  (cytosol)
   Genes: CLOINNGCF_012271835_00555 or CLOINNGCF_012271835_07950 or CLOINNGCF_012271835_09255 or CLOINNGCF_012271835_17760 or CLOINNGCF_012271835_20795 or (CLOINNGCF_012271835_07950 and CLOINNGCF_012271835_20795)

3. Phosphoglucomutase (PGMT), EC 5.4.2.2, 5.4.2.5, 5.4.2.8
   D-Glucose 1-phosphate <-> D-Glucose 6-phosphate  (cytosol)
   Genes: CLOINNGCF_012271835_02095 or CLOINNGCF_012271835_15130 or CLOINNGCF_012271835_19910 or CLOINNGCF_012271835_20835

4. Acetyl-CoA:acetoacetyl-CoA transferase (ACACCT), EC 2.8.3.8, 2.8.3.9
   Acetoacetate + Acetyl-CoA -> Acetoacetyl-CoA + Acetate  (cytosol)
   Genes: CLOINNGCF_012271835_19775

5. Adenosine hydrolase (ADNUC), EC 3.2.2.1, 3.2.2.7, 3.2.2.8
   Adenosine + H2O -> Adenine + D-Ribose  (cytosol)
   Genes: CLOINNGCF_012271835_18565

6. Ribokinase (RBK), EC 2.7.1.15
   ATP + D-Ribose -> ADP + H+ + Alpha-D-Ribose 5-phosphate  (cytosol)
   Genes: CLOINNGCF_012271835_02305 or CLOINNGCF_012271835_12355 or CLOINNGCF_012271835_18560

7. Phosphopentomutase (PPM), EC 5.4.2.2, 5.4.2.7
   Alpha-D-Ribose 1-phosphate <-> Alpha-D-Ribose 5-phosphate  (cytosol)
   Genes: CLOINNGCF_012271835_13775

8. Ribose 5-phosphate phosphatase (R5PP)
   H2O + Alpha-D-Ribose 5-phosphate -> Phosphate + D-Ribose  (cytosol)
   Genes: CLOINNGCF_012271835_01990 or CLOINNGCF_012271835_02095 or CLOINNGCF_012271835_04305 or CLOINNGCF_012271835_06785 or CLOINNGCF_012271835_09060

9. Alcohol dehydrogenase (butanol) (ALCD4), EC 1.1.1.-
   Butanol + NAD+ <-> Butanal + H+ + NADH  (cytosol)

10. Allantoate amidohydrolase (ALLTAMH), EC 3.5.3.9
   Allantoate + 2 H2O + 2 H+ -> CO2 + 2 Ammonium + (-)-Ureidoglycolate  (cytosol)
   Genes: CLOINNGCF_012271835_18250

11. N-acetylmannosamine 6-phosphate epimerase (AMANAPEr), EC 5.1.3.9
   N-Acetyl-D-mannosamine 6-phosphate <-> N-Acetyl-D-glucosamine 6-phosphate  (cytosol)
   Genes: CLOINNGCF_012271835_04635 or CLOINNGCF_012271835_05345

12. N-acetylglucosamine-6-phosphate deacetylase (AGDC), EC 3.5.1.25
   N-Acetyl-D-glucosamine 6-phosphate + H2O -> Acetate + D-Glucosamine 6-phosphate  (cytosol)
   Genes: CLOINNGCF_012271835_01405 or CLOINNGCF_012271835_06750 or CLOINNGCF_012271835_14830

13. Glucosamine-6-phosphate deaminase (G6PDA), EC 3.5.99.6
   D-Glucosamine 6-phosphate + H2O -> D-Fructose 6-phosphate + Ammonium  (cytosol)
   Genes: CLOINNGCF_012271835_00995 or CLOINNGCF_012271835_06770 or CLOINNGCF_012271835_18515

14. D-fructose 6-phosphate phosphatase (F6PP)
   D-Fructose 6-phosphate + H2O -> D-Fructose + Phosphate  (cytosol)
   Genes: CLOINNGCF_012271835_01990 or CLOINNGCF_012271835_02095 or CLOINNGCF_012271835_04305 or CLOINNGCF_012271835_05130 or CLOINNGCF_012271835_06785 or CLOINNGCF_012271835_09060

15. Hexokinase (D-fructose:ATP) (HEX7), EC 2.7.1.1, 2.7.1.4
   ATP + D-Fructose -> ADP + D-Fructose 6-phosphate + H+  (cytosol)
   Genes: CLOINNGCF_012271835_15375

16. Mannitol-1-phosphate 5-dehydrogenase (M1PD), EC 1.1.1.17
   D-Mannitol 1-phosphate + NAD+ <-> D-Fructose 6-phosphate + H+ + NADH  (cytosol)
   Genes: CLOINNGCF_012271835_03085 or CLOINNGCF_012271835_03210 or CLOINNGCF_012271835_03215 or CLOINNGCF_012271835_20440

17. Mannose-6-phosphate isomerase (MAN6PI), EC 5.3.1.8
   D-Mannose 6-phosphate <-> D-Fructose 6-phosphate  (cytosol)
   Genes: CLOINNGCF_012271835_12850 or CLOINNGCF_012271835_16540 or CLOINNGCF_012271835_16930 or CLOINNGCF_012271835_20420

18. Sorbitol-6-phosphate dehydrogenase (SBTPD), EC 1.1.1.140
   NAD+ + D-Sorbitol 6-phosphate <-> D-Fructose 6-phosphate + H+ + NADH  (cytosol)
   Genes: CLOINNGCF_012271835_20755

19. L-ascorbate 6-phosphate lactonase (ASCBPL), EC 3.1.1.-
   L-ascorbate-6-phosphate + H2O -> 3-keto-L-gulonate-6-phosphate + H+  (cytosol)
   Genes: CLOINNGCF_012271835_02620

20. 3-keto-L-gulonate 6-phosphate decarboxylase (KG6PDC), EC 4.1.1.85
   3-keto-L-gulonate-6-phosphate + H+ -> CO2 + L-Xylulose 5-phosphate  (cytosol)

21. L-xylulose 5-phosphate 3-epimerase (X5PL3E), EC 5.-.-.-, 5.1.3.22
   L-Xylulose 5-phosphate -> L-Ribulose 5-phosphate  (cytosol)
   Genes: CLOINNGCF_012271835_02650

22. L-ribulose-phosphate 4-epimerase (RBP4E), EC 5.1.3.4
   L-Ribulose 5-phosphate <-> D-Xylulose 5-phosphate  (cytosol)
   Genes: CLOINNGCF_012271835_02645 or CLOINNGCF_012271835_04940 or CLOINNGCF_012271835_20990

23. 6-phospho-beta-glucosidase (BGLA1)
   6-Phospho-beta-D-glucosyl-(1,4)-D-glucose + H2O -> D-Glucose 6-phosphate + D-Glucose  (cytosol)
   Genes: CLOINNGCF_012271835_00555 or CLOINNGCF_012271835_07950 or CLOINNGCF_012271835_09255 or CLOINNGCF_012271835_20795

24. Acetyl-CoA:butyrate-CoA transferase (BUTCT), EC 2.8.3.8
   Acetyl-CoA + Butyrate (n-C4:0) -> Acetate + Butanoyl-CoA  (cytosol)

25. 3,5-cyclic-nucleotide phosphodiesterase (CDGUNPD)
   Cyclic diguanosine monophosphate + H2O -> 5-Phosphoguanylyl(3->5)guanosine + H+  (cytosol)
   Genes: CLOINNGCF_012271835_04075 or CLOINNGCF_012271835_04980 or CLOINNGCF_012271835_06675 or CLOINNGCF_012271835_07655 or CLOINNGCF_012271835_08285 or CLOINNGCF_012271835_08520 or CLOINNGCF_012271835_14250 or CLOINNGCF_012271835_14255 or CLOINNGCF_012271835_17385 or CLOINNGCF_012271835_19865

26. Cytidine hydrolase (CYTDH), EC 3.2.2.3, 3.2.2.8
   Cytidine + H2O -> Cytosine + D-Ribose  (cytosol)
   Genes: CLOINNGCF_012271835_18565

27. Diacetylchitobiose-6-phosphate hydrolase (DC6PH)
   Diacetylchitobiose-6-phosphate + H2O -> N-Acetyl-D-glucosamine 6-phosphate + N-Acetyl-D-glucosamine  (cytosol)
   Genes: CLOINNGCF_012271835_00765

28. Deoxyribokinase (DRBK), EC 2.7.1.15
   ATP + Deoxyribose -> 2-Deoxy-D-ribose 5-phosphate + ADP + H+  (cytosol)
   Genes: CLOINNGCF_012271835_12355

29. Deoxyribose-phosphate aldolase (DRPA), EC 4.1.2.4
   2-Deoxy-D-ribose 5-phosphate -> Acetaldehyde + Glyceraldehyde 3-phosphate  (cytosol)
   Genes: CLOINNGCF_012271835_16885 or CLOINNGCF_012271835_17020

30. Aldehyde dehydrogenase (acetaldehyde, NAD) (ALDD2x), EC 1.2.1.3, 1.2.1.5
   Acetaldehyde + H2O + NAD+ -> Acetate + 2 H+ + NADH  (cytosol)
   Genes: CLOINNGCF_012271835_07530

31. Aldehyde dehydrogenase (acetaldehyde, NADP) (ALDD2y), EC 1.2.1.-, 1.2.1.4, 1.2.1.5
   Acetaldehyde + H2O + NADP+ -> Acetate + 2 H+ + NADPH  (cytosol)
   Genes: CLOINNGCF_012271835_03150 or CLOINNGCF_012271835_05040

32. Glyceraldehyde-3-phosphate phosphatase (GAPP)
   Glyceraldehyde 3-phosphate + H2O -> D-Glyceraldehyde + Phosphate  (cytosol)
   Genes: CLOINNGCF_012271835_02095

33. Alcohol dehydrogenase (glycerol) (ALCD19), EC 1.1.1.21, 1.1.1.72
   D-Glyceraldehyde + H+ + NADH <-> Glycerol + NAD+  (cytosol)
   Genes: CLOINNGCF_012271835_01770

34. Glycerol dehydrogenase (GLYCDx), EC 1.1.1.6
   Glycerol + NAD+ -> Dihydroxyacetone + H+ + NADH  (cytosol)
   Genes: CLOINNGCF_012271835_17220

35. Dihydroxyacetone phosphotransferase (DHAPT), EC 2.7.1.121
   Dihydroxyacetone + Phosphoenolpyruvate -> Dihydroxyacetone phosphate + Pyruvate  (cytosol)
   Genes: CLOINNGCF_012271835_01295 or (CLOINNGCF_012271835_01300 and CLOINNGCF_012271835_01755) or (CLOINNGCF_012271835_05475 and CLOINNGCF_012271835_18735 and CLOINNGCF_012271835_20370)

36. Alkaline phosphatase (ALKP), EC 3.1.3.1, 3.1.3.2
   Dihydroxyacetone phosphate + H2O -> Dihydroxyacetone + Phosphate  (cytosol)
   Genes: CLOINNGCF_012271835_02095

37. L-fuculose 1-phosphate aldolase (FCLPA), EC 4.1.2.17
   L-Fuculose 1-phosphate <-> Dihydroxyacetone phosphate + L-Lactaldehyde  (cytosol)
   Genes: CLOINNGCF_012271835_01745 or CLOINNGCF_012271835_15000 or CLOINNGCF_012271835_18825

38. Glycerol-3-phosphate dehydrogenase (NADP) (G3PD2), EC 1.1.1.94
   Glycerol 3-phosphate + NADP+ <-> Dihydroxyacetone phosphate + H+ + NADPH  (cytosol)
   Genes: CLOINNGCF_012271835_11045 or CLOINNGCF_012271835_18720

39. Tagatose-bisphosphate aldolase (TGBPA), EC 4.1.2.40
   D-Tagatose 1,6-biphosphate <-> Dihydroxyacetone phosphate + Glyceraldehyde 3-phosphate  (cytosol)
   Genes: CLOINNGCF_012271835_15010 or CLOINNGCF_012271835_20780 or (CLOINNGCF_012271835_06570 and CLOINNGCF_012271835_20780) or (CLOINNGCF_012271835_13010 and CLOINNGCF_012271835_20780)

40. Lactaldehyde dehydrogenase (LCADi), EC 1.2.1.22
   H2O + L-Lactaldehyde + NAD+ -> 2 H+ + L-Lactate + NADH  (cytosol)
   Genes: CLOINNGCF_012271835_07530

41. Glycerol kinase (GLYK), EC 2.7.1.30
   ATP + Glycerol -> ADP + Glycerol 3-phosphate + H+  (cytosol)
   Genes: CLOINNGCF_012271835_09475

42. Glycerol-3-phosphatase (G3PT), EC 3.1.3.2, 3.1.3.21
   Glycerol 3-phosphate + H2O -> Glycerol + Phosphate  (cytosol)
   Genes: CLOINNGCF_012271835_01990 or CLOINNGCF_012271835_09060

43. Phosphopentomutase 2 (deoxyribose) (PPM2), EC 5.4.2.7
   2-Deoxy-D-ribose 1-phosphate <-> 2-Deoxy-D-ribose 5-phosphate  (cytosol)
   Genes: CLOINNGCF_012271835_13775

44. D-fructose 1-phosphate phosphatase (F1PP)
   D-Fructose 1-phosphate + H2O -> D-Fructose + Phosphate  (cytosol)
   Genes: CLOINNGCF_012271835_02095 or CLOINNGCF_012271835_04305 or CLOINNGCF_012271835_06785 or CLOINNGCF_012271835_09060

45. Beta-fructofuranosidase (FFSD), EC 3.2.1.26
   H2O + Sucrose 6-phosphate -> D-Fructose + D-Glucose 6-phosphate  (cytosol)
   Genes: CLOINNGCF_012271835_15370

46. Fructose-1-phosphate kinase (FRUK), EC 2.7.1.56
   ATP + D-Fructose 1-phosphate -> ADP + D-Fructose 1,6-bisphosphate + H+  (cytosol)
   Genes: CLOINNGCF_012271835_15440 or CLOINNGCF_012271835_16530

47. Aldose-1-epimerase (GALM2pp), EC 5.1.3.3
   Beta D-Galactose -> D-Galactose  (periplasm)
   Genes: CLOINNGCF_012271835_16425

48. A-galactosidase (melibiose) (GALS3), EC 3.2.1.22
   H2O + Melibiose -> D-Galactose + D-Glucose  (cytosol)
   Genes: CLOINNGCF_012271835_14815

49. Galactokinase (GALKr), EC 2.7.1.6
   ATP + D-Galactose <-> ADP + Alpha-D-Galactose 1-phosphate + H+  (cytosol)
   Genes: CLOINNGCF_012271835_16430

50. Galactitol-1-phosphate dehydrogenase (GLTPD), EC 1.1.1.251
   Galactitol 1-phosphate + NAD+ <-> H+ + NADH + D-Tagatose 6-phosphate  (cytosol)
   Genes: CLOINNGCF_012271835_19980 or CLOINNGCF_012271835_20775 or CLOINNGCF_012271835_20975

51. Phosphofructokinase (PFK_2), EC 2.7.1.11, 2.7.1.144, 2.7.1.56
   ATP + D-Tagatose 6-phosphate -> ADP + H+ + D-Tagatose 1,6-biphosphate  (cytosol)
   Genes: CLOINNGCF_012271835_06570 or CLOINNGCF_012271835_08915 or CLOINNGCF_012271835_15440

52. Phosphogluconate phosphatase (GNP)
   6-Phospho-D-gluconate + H2O -> D-Gluconate + Phosphate  (cytosol)
   Genes: CLOINNGCF_012271835_02095

53. 5-keto-D-gluconate 5-reductase (5DKGR)
   D-Gluconate + NAD+ <-> 5-Dehydro-D-gluconate + H+ + NADH  (cytosol)
   Genes: CLOINNGCF_012271835_05155

54. Hydroxypyruvate reductase (NADH) (HPYRRx), EC 1.1.1.26, 1.1.1.29, 1.1.1.81
   H+ + Hydroxypyruvate + NADH -> (R)-Glycerate + NAD+  (cytosol)
   Genes: CLOINNGCF_012271835_03155 or CLOINNGCF_012271835_03165

55. Ketoinositol reductase (INOSR)
   2-Inosose + H+ + NADPH -> Myo-Inositol + NADP+  (cytosol)
   Genes: CLOINNGCF_012271835_05190

56. 2-O-alpha-mannosyl-6-phosphate-D-glycerate hydrolase (MANPGH), EC 3.2.1.170
   H2O + 2(alpha-D-Mannosyl-6-phosphate)-D-glycerate -> (R)-Glycerate + D-Mannose 6-phosphate  (cytosol)
   Genes: CLOINNGCF_012271835_19645

57. Mannose 6-phosphate phosphatase (MN6PP)
   H2O + D-Mannose 6-phosphate -> D-Mannose + Phosphate  (cytosol)
   Genes: CLOINNGCF_012271835_01990 or CLOINNGCF_012271835_02095 or CLOINNGCF_012271835_05130 or CLOINNGCF_012271835_06785 or CLOINNGCF_012271835_09060

58. Hexokinase (D-mannose:ATP) (HEX4), EC 2.7.1.1, 2.7.1.7
   ATP + D-Mannose -> ADP + H+ + D-Mannose 6-phosphate  (cytosol)
   Genes: CLOINNGCF_012271835_05210

59. Phosphomannomutase (PMANM), EC 5.4.2.8
   D-Mannose 1-phosphate <-> D-Mannose 6-phosphate  (cytosol)
   Genes: CLOINNGCF_012271835_18730

60. 2-Oxobutanoate formate lyase (OBTFL), EC 2.3.1.54
   2-Oxobutanoate + CoA -> Formate + Propanoyl-CoA  (cytosol)
   Genes: CLOINNGCF_012271835_12205 or CLOINNGCF_012271835_14110 or (CLOINNGCF_012271835_00490 and CLOINNGCF_012271835_04640) or (CLOINNGCF_012271835_00490 and CLOINNGCF_012271835_04760) or (CLOINNGCF_012271835_12980 and CLOINNGCF_012271835_12985)

61. Phosphate acetyltransferase (PTA2), EC 2.3.1.222, 2.3.1.8
   Phosphate + Propanoyl-CoA -> CoA + Propanoyl phosphate  (cytosol)
   Genes: CLOINNGCF_012271835_02320

62. Propionate kinase (PPAKr), EC 2.7.2.15
   ADP + Propanoyl phosphate <-> ATP + Propionate (n-C3:0)  (cytosol)
   Genes: CLOINNGCF_012271835_11720

63. Phosphoglycolate phosphatase (PGLYCP), EC 3.1.3.18
   2-Phosphoglycolate + H2O -> Glycolate + Phosphate  (cytosol)
   Genes: CLOINNGCF_012271835_05200 or CLOINNGCF_012271835_05605 or CLOINNGCF_012271835_18595

64. Glycolate oxidase (GLYCTO3)
   Glycolate + Menaquinone 8 -> Glyoxylate + Menaquinol 8  (cytosol)

65. Glycine transaminase (GLYTA), EC 2.6.1.4, 2.6.1.44
   L-Glutamate + Glyoxylate -> 2-Oxoglutarate + Glycine  (cytosol)
   Genes: CLOINNGCF_012271835_07375

66. Sucrose hydrolyzing enzyme (SUCR), EC 2.4.1.10, 2.4.1.4, 2.4.1.9, 3.2.1.10, 3.2.1.20, 3.2.1.26, 3.2.1.48
   H2O + Sucrose -> D-Fructose + D-Glucose  (cytosol)
   Genes: CLOINNGCF_012271835_15370

67. Trehalose-6-phosphate hydrolase (TRE6PH), EC 3.2.1.122, 3.2.1.93
   H2O + Alpha,alpha'-Trehalose 6-phosphate -> D-Glucose 6-phosphate + D-Glucose  (cytosol)
   Genes: CLOINNGCF_012271835_00655

68. Alpha,alpha-trehalase (periplasm) (TREHpp), EC 3.2.1.28
   H2O + Trehalose -> 2 D-Glucose  (periplasm)

69. UDPglucose 4-epimerase (UDPG4E), EC 5.1.3.2
   UDPglucose <-> UDPgalactose  (cytosol)
   Genes: CLOINNGCF_012271835_18905 or CLOINNGCF_012271835_19040 or CLOINNGCF_012271835_19140

70. Uridine hydrolase (URIH), EC 3.2.2.3
   H2O + Uridine -> D-Ribose + Uracil  (cytosol)
   Genes: CLOINNGCF_012271835_18565

71. Xylose isomerase (XYLI1), EC 5.3.1.5
   D-Xylose <-> D-Xylulose  (cytosol)

72. Xylulokinase (XYLK), EC 2.7.1.17
   ATP + D-Xylulose -> ADP + H+ + D-Xylulose 5-phosphate  (cytosol)
   Genes: CLOINNGCF_012271835_20965

73. Amylomaltase (maltotriose) (AMALT1), EC 2.4.1.25
   Maltose + Maltotriose -> D-Glucose + Maltotetraose  (cytosol)
   Genes: CLOINNGCF_012271835_07185

74. Amylomaltase (maltotetraose) (AMALT2), EC 2.4.1.25
   Maltose + Maltotetraose -> D-Glucose + Maltopentaose  (cytosol)
   Genes: CLOINNGCF_012271835_07185

75. Amylomaltase (maltopentaose) (AMALT3), EC 2.4.1.25
   Maltose + Maltopentaose -> D-Glucose + Maltohexaose  (cytosol)
   Genes: CLOINNGCF_012271835_07185

76. Amylomaltase (maltohexaose) (AMALT4), EC 2.4.1.25
   Maltose + Maltohexaose -> D-Glucose + Maltoheptaose  (cytosol)
   Genes: CLOINNGCF_012271835_07185

77. Maltodextrin phosphorylase (maltoheptaose) (MLTP3), EC 2.4.1.1
   Maltoheptaose + Phosphate <-> D-Glucose 1-phosphate + Maltohexaose  (cytosol)
   Genes: CLOINNGCF_012271835_07180

78. Maltodextrin phosphorylase (maltopentaose) (MLTP1), EC 2.4.1.1
   Maltopentaose + Phosphate <-> D-Glucose 1-phosphate + Maltotetraose  (cytosol)
   Genes: CLOINNGCF_012271835_07180

79. Maltodextrin phosphorylase (maltohexaose) (MLTP2), EC 2.4.1.1
   Maltohexaose + Phosphate <-> D-Glucose 1-phosphate + Maltopentaose  (cytosol)
   Genes: CLOINNGCF_012271835_07180

80. Maltooligosyltrehalose synthase (maltopentaose) (MOTS2)
   Maltopentaose -> Maltotriosyltrehalose  (cytosol)

81. Maltooligosyltrehalose trehalohydrolase (maltotriosyltrehalose) (MOTH2)
   H2O + Maltotriosyltrehalose -> Maltotriose + Trehalose  (cytosol)

82. Maltose trehalose isomerase (MTI), EC 5.4.99.16
   Trehalose <-> Maltose  (cytosol)

Genes: CLOINNGCF_012271835_03150, CLOINNGCF_012271835_05155, CLOINNGCF_012271835_00555, CLOINNGCF_012271835_07950, CLOINNGCF_012271835_09255, CLOINNGCF_012271835_17760, CLOINNGCF_012271835_20795, CLOINNGCF_012271835_19775, CLOINNGCF_012271835_18565, CLOINNGCF_012271835_01405, CLOINNGCF_012271835_06750, CLOINNGCF_012271835_14830, CLOINNGCF_012271835_01770, CLOINNGCF_012271835_07530, CLOINNGCF_012271835_05040, CLOINNGCF_012271835_02095, CLOINNGCF_012271835_18250, CLOINNGCF_012271835_07185, CLOINNGCF_012271835_04635, CLOINNGCF_012271835_05345, CLOINNGCF_012271835_02620, CLOINNGCF_012271835_04075, CLOINNGCF_012271835_04980, CLOINNGCF_012271835_06675, CLOINNGCF_012271835_07655, CLOINNGCF_012271835_08285, CLOINNGCF_012271835_08520, CLOINNGCF_012271835_14250, CLOINNGCF_012271835_14255, CLOINNGCF_012271835_17385, CLOINNGCF_012271835_19865, CLOINNGCF_012271835_00765, CLOINNGCF_012271835_01295, CLOINNGCF_012271835_01300, CLOINNGCF_012271835_01755, CLOINNGCF_012271835_05475, CLOINNGCF_012271835_18735, CLOINNGCF_012271835_20370, CLOINNGCF_012271835_12355, CLOINNGCF_012271835_16885, CLOINNGCF_012271835_17020, CLOINNGCF_012271835_04305, CLOINNGCF_012271835_06785, CLOINNGCF_012271835_09060, CLOINNGCF_012271835_01990, CLOINNGCF_012271835_05130, CLOINNGCF_012271835_01745, CLOINNGCF_012271835_15000, CLOINNGCF_012271835_18825, CLOINNGCF_012271835_15370, CLOINNGCF_012271835_15440, CLOINNGCF_012271835_16530, CLOINNGCF_012271835_11045, CLOINNGCF_012271835_18720, CLOINNGCF_012271835_00995, CLOINNGCF_012271835_06770, CLOINNGCF_012271835_18515, CLOINNGCF_012271835_16430, CLOINNGCF_012271835_16425, CLOINNGCF_012271835_14815, CLOINNGCF_012271835_19980, CLOINNGCF_012271835_20775, CLOINNGCF_012271835_20975, CLOINNGCF_012271835_17220, CLOINNGCF_012271835_09475, CLOINNGCF_012271835_07375, CLOINNGCF_012271835_05210, CLOINNGCF_012271835_15375, CLOINNGCF_012271835_03155, CLOINNGCF_012271835_03165, CLOINNGCF_012271835_05190, CLOINNGCF_012271835_03085, CLOINNGCF_012271835_03210, CLOINNGCF_012271835_03215, CLOINNGCF_012271835_20440, CLOINNGCF_012271835_12850, CLOINNGCF_012271835_16540, CLOINNGCF_012271835_16930, CLOINNGCF_012271835_20420, CLOINNGCF_012271835_19645, CLOINNGCF_012271835_07180, CLOINNGCF_012271835_12205, CLOINNGCF_012271835_14110, CLOINNGCF_012271835_00490, CLOINNGCF_012271835_04640, CLOINNGCF_012271835_04760, CLOINNGCF_012271835_12980, CLOINNGCF_012271835_12985, CLOINNGCF_012271835_06570, CLOINNGCF_012271835_08915, CLOINNGCF_012271835_05200, CLOINNGCF_012271835_05605, CLOINNGCF_012271835_18595, CLOINNGCF_012271835_15130, CLOINNGCF_012271835_19910, CLOINNGCF_012271835_20835, CLOINNGCF_012271835_18730, CLOINNGCF_012271835_11720, CLOINNGCF_012271835_13775, CLOINNGCF_012271835_02320, CLOINNGCF_012271835_02305, CLOINNGCF_012271835_18560, CLOINNGCF_012271835_02645, CLOINNGCF_012271835_04940, CLOINNGCF_012271835_20990, CLOINNGCF_012271835_20755, CLOINNGCF_012271835_15010, CLOINNGCF_012271835_20780, CLOINNGCF_012271835_13010, CLOINNGCF_012271835_00655, CLOINNGCF_012271835_18905, CLOINNGCF_012271835_19040, CLOINNGCF_012271835_19140, CLOINNGCF_012271835_02650, CLOINNGCF_012271835_20965